# Biosynthesis of various plant secondary metabolites - Listeria monocytogenes N53-1 (serotype 1/2a)
KEGG pathway lmob00999
Organism: Listeria monocytogenes N53-1 (serotype 1/2a) (Prokaryotes > Bacteria > Bacilli > Listeria)
The steps and any description are KEGG's general ones. This genome's genes are matched to them by orthology.
Class: Metabolism > Biosynthesis of other secondary metabolites

## Reactions
L-Methionine => S-Adenosyl-L-methionine. Orthophosphate + Diphosphate + S-Adenosyl-L-methionine <=> ATP + L-Methionine + H2O (R00177, EC 2.5.1.6). Catalysed by S-adenosylmethionine synthetase: BN419_1970.
cis-beta-D-Glucosyl-2-hydroxycinnamate => cis-2-Hydroxycinnamate. cis-beta-D-Glucosyl-2-hydroxycinnamate + H2O <=> cis-2-Hydroxycinnamate + D-Glucose (R04998, EC 3.2.1.21). Catalysed by beta-glucosidase: BN419_2073, BN419_2072, BN419_3312; beta-glucosidase: BN419_0353, BN419_0431.
3-Dehydroshikimate => 3,5-Dehydroshikimate. 3-Dehydroshikimate + NADP+ <=> 3,5-Dehydroshikimate + NADPH + H+ (R12885, EC 1.1.1.25). Catalysed by shikimate dehydrogenase: BN419_1747.
